Glycerophospholipid metabolism - Clostridium beijerinckii NCIMB 14988
KEGG pathway cbei00564
Organism: Clostridium beijerinckii NCIMB 14988 (Prokaryotes > Bacteria > Clostridia > Clostridium)
Genes are placed on KEGG's reference pathway by orthology. The organism may not use every step.
Class: Metabolism > Lipid metabolism

Phosphatidylethanolamine (PE) biosynthesis, PA => PS => PE (module M00093, complete in this genome):
(1) Phosphatidate => CDP-diacylglycerol. CTP + Phosphatidate <=> Diphosphate + CDP-diacylglycerol (R01799, EC 2.7.7.41). Catalysed by phosphatidate cytidylyltransferase: LF65_01319.
(2) CDP-diacylglycerol => Phosphatidylserine. CDP-diacylglycerol + L-Serine <=> CMP + Phosphatidylserine (R01800, EC 2.7.8.8). Catalysed by CDP-diacylglycerol---serine O-phosphatidyltransferase: LF65_00633.
(3) Phosphatidylserine => Phosphatidylethanolamine. Phosphatidylserine <=> Phosphatidylethanolamine + CO2 (R02055, EC 4.1.1.65). Catalysed by phosphatidylserine decarboxylase: LF65_00018.

Further reactions:
1,2-Diacyl-sn-glycerol => Phosphatidate. ATP + 1,2-Diacyl-sn-glycerol <=> ADP + Phosphatidate (R02240, EC 2.7.1.107). Catalysed by diacylglycerol kinase (ATP): LF65_00925; diacylglycerol kinase (ATP): LF65_00634.
sn-Glycero-3-phosphocholine => sn-Glycerol 3-phosphate + Choline. sn-Glycero-3-phosphocholine + H2O <=> Choline + sn-Glycerol 3-phosphate (R01030, EC 3.1.4.46). Catalysed by glycerophosphoryl diester phosphodiesterase: LF65_02742, LF65_05258.
sn-Glycerol 3-phosphate <=> Glycerone phosphate. sn-Glycerol 3-phosphate + NAD+ <=> Glycerone phosphate + NADH + H+ (R00842, EC 1.1.1.94). Catalysed by glycerol-3-phosphate dehydrogenase (NAD(P)+): gpsA (LF65_01259), LF65_03026.
1-Acyl-sn-glycerol 3-phosphate => Phosphatidate. Phosphatidate + CoA <=> 1-Acyl-sn-glycerol 3-phosphate + Acyl-CoA (R02241, EC 2.3.1.51). Catalysed by 1-acyl-sn-glycerol-3-phosphate acyltransferase: LF65_00650, LF65_01880, LF65_05705.
Glycerone phosphate => sn-Glycerol 1-phosphate. sn-Glycerol 1-phosphate + NAD+ <=> Glycerone phosphate + NADH + H+ (R05679, EC 1.1.1.261). Catalysed by glycerol-1-phosphate dehydrogenase [NAD(P)+]: LF65_03028, LF65_03168, LF65_04603, LF65_05127.
Glycerone phosphate => sn-Glycerol 1-phosphate. sn-Glycerol 1-phosphate + NADP+ <=> Glycerone phosphate + NADPH + H+ (R05680, EC 1.1.1.261). Catalysed by glycerol-1-phosphate dehydrogenase [NAD(P)+]: LF65_03028, LF65_03168, LF65_04603, LF65_05127.
sn-Glycerol 3-phosphate <=> Glycerone phosphate. sn-Glycerol 3-phosphate + NADP+ <=> Glycerone phosphate + NADPH + H+ (R00844, EC 1.1.1.94). Catalysed by glycerol-3-phosphate dehydrogenase (NAD(P)+): gpsA, LF65_03026.
sn-Glycerol 3-phosphate <=> Glycerone phosphate. sn-Glycerol 3-phosphate + FAD <=> Glycerone phosphate + FADH2 (R00848, EC 1.1.5.3). Catalysed by glycerol-3-phosphate dehydrogenase: LF65_05036, LF65_05123.
sn-Glycerol 3-phosphate => 1-Acyl-sn-glycerol 3-phosphate. Acyl phosphate + sn-Glycerol 3-phosphate <=> 1-Acyl-sn-glycerol 3-phosphate + Orthophosphate (R12241, EC 2.3.1.275). Catalysed by acyl phosphate:glycerol-3-phosphate acyltransferase: LF65_04323.
sn-Glycero-3-phosphoethanolamine => Ethanolamine + sn-Glycerol 3-phosphate. sn-Glycero-3-phosphoethanolamine + H2O <=> Ethanolamine + sn-Glycerol 3-phosphate (R01470, EC 3.1.4.46). Catalysed by glycerophosphoryl diester phosphodiesterase: LF65_02742, LF65_05258.
CDP-diacylglycerol => Phosphatidylglycerophosphate. CDP-diacylglycerol + sn-Glycerol 3-phosphate <=> CMP + Phosphatidylglycerophosphate (R01801, EC 2.7.8.5). Catalysed by CDP-diacylglycerol---glycerol-3-phosphate 3-phosphatidyltransferase: LF65_01341.
CDP-diacylglycerol + Phosphatidylglycerol => Cardiolipin. Phosphatidylglycerol + CDP-diacylglycerol <=> Cardiolipin + CMP (R02030, EC 2.7.8.41). Catalysed by cardiolipin synthase (CMP-forming): LF65_06695.
Phosphatidylglycerol => Cardiolipin. 2 Phosphatidylglycerol <=> Cardiolipin + Glycerol (R07390, EC 2.7.8.-). Catalysed by cardiolipin synthase A/B: LF65_05118.

Other genes on the map:
LF65_04645: lysophospholipase [K01048; EC 3.1.1.5]
LF65_06170: lysophospholipase [K01048; EC 3.1.1.5]

Modules complete in this genome:
Phosphatidylethanolamine (PE) biosynthesis, PA => PS => PE (M00093)
